Propanoate metabolism in Lachnobacterium bovis DSM 14045
Subsystem of AGORA2 Lachnobacterium bovis DSM 14045, a genome-scale metabolic model of Lachnobacterium bovis DSM 14045, version 2.01. It holds 4 reactions and 4 genes.
Reactions are grouped by the subsystem they have in other AGORA2 strains.

reaction | equation | compartment | EC | gene rule | PMID
AACOAT: Acetoacetyl Coenzyme A:Acetate Coa-Transferase | Acetoacetate + ATP + CoA -> Acetoacetyl-CoA + AMP + Diphosphate | cytoplasm | 6.2.1.16 | BLV79_RS09200 and unknown gene | -
OBTFL: 2-Oxobutanoate formate lyase | 2-Oxobutanoate + CoA -> Formate + Propanoyl-CoA | cytoplasm | 2.3.1.54 | BLV79_RS10340 | -
PTA2: Phosphate acetyltransferase | phosphate + Propanoyl-CoA -> CoA + Propanoyl phosphate | cytoplasm | 2.3.1.8 | BLV79_RS10220 | -
PPAKr: Propionate kinase | ADP + Propanoyl phosphate <-> ATP + Propionate | cytoplasm | 2.7.2.1 | BLV79_RS03115 | -